679192.3 (emmamglass/ProbioticsAndWomensHealth): Aminobenzoate degradation
Organism: Bulleidia extructa W1219
3 reactions and 4 genes.
The model file names no subsystems; reactions are grouped by the subsystem or pathway that their identifiers have in BiGG, VMH, KEGG or MetaCyc, so a group may be only a fragment of its pathway.
The model names genes by KEGG entries, such as vei:Veis_0353. These are probably homologs, not this organism's own genes.

reaction | equation | compartment | EC | gene rule | PMID
rxn03869_c: Acylamide aminohydrolase | Benzamide + H2O => Benzoate + NH3 | cytosol | 3.5.1.4 | vei:Veis_0353 or lagg:B0E33_10030 | -
rxn27618_c: 4-Nitrophenylphosphatase | 4-Nitrophenyl phosphate + H2O <=> PNP + Phosphate | cytosol | 3.1.3.1, 3.1.3.2, 3.1.3.41 | lje:BUE77_06915 | -
rxn01034_c: Benzoyl phosphate phosphohydrolase | Benzoyl phosphate + H2O => Phosphate + H+ + Benzoate | cytosol | 3.6.1.7 | cia:BEN51_09130 | -

Genes: vei:Veis_0353, lagg:B0E33_10030, lje:BUE77_06915, cia:BEN51_09130